AGORA2 Escherichia coli O26 H11 str CVM10021: Inositol phosphate metabolism
Organism: Escherichia coli O26 H11 str CVM10021
3 reactions and 1 gene.

reaction | equation | compartment | EC | gene rule | PMID
MI1PP: Myo-Inositol 1-Phosphatase | Water + 1D-myo-inositol 1-phosphate(2-) => myo-inositol + hydrogenphosphate | cytosol | 3.1.3.25 | BC55_RS21055 | -
MI3PP: Myo-Inositol 3-Phosphatase | Water + 1D-myo-inositol 3-phosphate(2-) => myo-inositol + hydrogenphosphate | cytosol | 3.1.3.25 | BC55_RS21055 | -
MI4PP: Myo-Inositol 4-Phosphatase | Water + 1D-myo-inositol 4-phosphate(2-) => myo-inositol + hydrogenphosphate | cytosol | 3.1.3.25 | BC55_RS21055 | -